AGORA2 Escherichia coli BCE011 MS 01: Alanine and aspartate metabolism
Organism: Escherichia coli BCE011 MS 01
12 reactions and 15 genes.

1. Alanine Racemase (ALAR), EC 5.1.1.1
   L-alanine <-> D-alanine  (cytosol)
   Genes: 1116114.3.4183.peg

2. D-alanine--D-alanine ligase (EC 6.3.2.4) (ALAALA)
   2 D-alanine + ATP -> ADP + D-Alanyl-D-alanine + H+ + phosphate  (cytosol)

3. D-Amino acid dehydrogenase (DAAD), EC 1.4.99.1
   D-alanine + FAD + H2O -> FADH2 + Ammonium + Pyruvate  (cytosol)
   Genes: WP_001266908.1 or ECBCE011MS01_RS06085

4. N-Acetyl-L-Aspartate Amidohydrolase (NACASPAH), EC 3.5.1.15
   N-acetyl-L-aspartate(2-) + H2O -> Acetate + L-aspartate  (cytosol)
   Genes: ECBCE011MS01_RS09090

5. Argininosuccinate Synthase (ARGSS), EC 6.3.4.5
   L-aspartate + ATP + L-citrulline -> AMP + N(omega)-(L-Arginino)succinate + H+ + Diphosphate  (cytosol)
   Genes: 1116114.3.3316_23.peg

6. Argininosuccinate Lyase (ARGSL), EC 4.3.2.1
   N(omega)-(L-Arginino)succinate <-> L-arginine + Fumarate  (cytosol)
   Genes: 1116114.3.1163_25.peg or 1116114.3.4094_26.peg

7. Asparagine Synthase (Glutamine-Hydrolysing) (ASNS1), EC 6.3.5.4
   L-aspartate + ATP + L-glutamine + H2O -> AMP + L-asparagine + L-glutamate + H+ + Diphosphate  (cytosol)
   Genes: 1116114.3.674_11.peg

8. L Aspartate ammonia ligase ADP forming (ASPNH4L)
   L-aspartate + ATP + Ammonium <-> ADP + L-asparagine + H+ + phosphate  (cytosol)
   Genes: ECBCE011MS01_RS15890

9. L-Asparagine Amidohydrolase / Cyanoamino Acid Metabolism / Nitrogen Metabolism Ec:3.5.1.1 Ec:3.5.1.38 (r0127)
   L-asparagine + H2O -> L-aspartate + Ammonium  (cytosol)
   Genes: 1116114.3.1787_16.peg or 1116114.3.3001_15.peg

10. asparagine synthetase (ASNS2), EC 6.3.1.1
   L-aspartate + ATP + Ammonium -> AMP + L-asparagine + H+ + Diphosphate  (cytosol)
   Genes: 1116114.3.3882.peg

11. L-aspartase (ASPT), EC 4.3.1.1
   L-aspartate -> Fumarate + Ammonium  (cytosol)
   Genes: WP_000069437.1 or ECBCE011MS01_RS21775

12. Aspartate Transaminase (ASPTA), EC 2.6.1.1
   2-Oxoglutarate + L-aspartate <-> L-glutamate + Oxaloacetate  (cytosol)
   Genes: 1116114.3.943.peg

Genes: 1116114.3.4183.peg, 1116114.3.1163_25.peg, 1116114.3.4094_26.peg, 1116114.3.3316_23.peg, 1116114.3.674_11.peg, 1116114.3.3882.peg, ECBCE011MS01_RS15890, WP_000069437.1, ECBCE011MS01_RS21775, 1116114.3.943.peg, WP_001266908.1, ECBCE011MS01_RS06085, ECBCE011MS01_RS09090, 1116114.3.1787_16.peg, 1116114.3.3001_15.peg